AGORA2 Streptococcus agalactiae MRI Z1 022: Geraniol degradation
Organism: Streptococcus agalactiae MRI Z1 022
3 reactions and 5 genes.

- H2O + NAD+ + trans-Citral <-> Geranic acid + 2 H+ + NADH in the cytosol. geranial:NAD+ oxidoreductase, encoded by SAG0140_RS120500 or WP_000542446.1.
- 3-Hydroxy-5-methylhex-4-enoyl-CoA + NAD+ <-> 5-Methyl-3-oxo-4-hexenoyl-CoA + H+ + NADH in the cytosol. 3-hydroxy-5-methylhex-4-enoyl-CoA:NAD+ oxidoreductase, encoded by SAG0140_RS118130.
- 3-Hydroxy-3-(4-methylpent-3-en-1-yl)glutaryl-CoA <-> 7-Methyl-3-oxo-6-octenoyl-CoA + Acetate in the cytosol. 3-hydroxy-3-(4-methylpent-3-en-1-yl)glutaryl-CoA acetate-lyase, encoded by SAG0140_RS114965 or WP_000654092.1.